One subsystem of AGORA2 Enterococcus faecalis B5035, a genome-scale metabolic model of Enterococcus faecalis B5035, version 2.01: 22 reactions and 15 genes.

1. Carbamoyl-Phosphate Synthase (Glutamine-Hydrolysing), EC 6.3.5.5
   2 ATP + L-glutamine + H2O + Bicarbonate => 2 ADP + Carbamoyl phosphate + L-glutamate + 2 H+ + phosphate  (cytosol)
   Genes: 1158632.3.1727_1.peg or 1158632.3.1728_4.peg
   Rhea 18636; KEGG R00575; MetaNetX MNXR96485

2. aspartate carbamoyltransferase, EC 2.1.3.2
   L-aspartate + Carbamoyl phosphate => N-Carbamoyl-L-aspartate + H+ + phosphate  (cytosol)
   Genes: 1158632.3.1730_5.peg
   Rhea 20016; KEGG R01397; MetaNetX MNXR96080

3. Dihydroorotase, EC 3.5.2.3
   (S)-dihydroorotate + H2O <=> N-Carbamoyl-L-aspartate + H+  (cytosol)
   Genes: 1158632.3.1729_6.peg
   Rhea 24299; KEGG R01993; MetaNetX MNXR97428

4. CTP Synthase (Glutamine), EC 6.3.4.2
   ATP + L-glutamine + H2O + UTP => ADP + CTP + L-glutamate + 2 H+ + phosphate  (cytosol)
   Genes: 1158632.3.1183_19.peg
   Rhea 26429; KEGG R00573; MetaNetX MNXR96945

5. Fumarate dependent DHORD, EC 1.3.98.1
   (S)-dihydroorotate + Fumarate => Orotate + Succinate  (cytosol)
   Genes: 1158632.3.277_9.peg

6. Orotidine-5-phosphate pyrophosphate phosphoribosyltransferase, EC 2.4.2.10
   Orotate + 5-Phospho-alpha-D-ribose 1-diphosphate => Orotidine 5-phosphate + Diphosphate  (cytosol)
   Genes: 1158632.3.1723_13.peg
   MetaNetX MNXR69599

7. Orotidine-5-Phosphate Decarboxylase, EC 4.1.1.23
   H+ + Orotidine 5-phosphate => CO2 + UMP  (cytosol)
   Genes: 1158632.3.1724_14.peg
   Rhea 11599; KEGG R00965; MetaNetX MNXR102190

8. Uridine Kinase (ATP:Uridine), EC 2.7.1.213, 2.7.1.48
   ATP + Uridine => ADP + H+ + UMP  (cytosol)
   Genes: UE3_RS07220
   KEGG R00964; MetaNetX MNXR105162

9. cytidine kinase (dCTP:Cytidine), EC 2.7.1.48
   Cytidine + dCTP => CMP + dCDP + H+  (cytosol)
   Genes: UE3_RS07220
   MetaNetX MNXR73903

10. cytidine kinase (dUTP:Cytidine), EC 2.7.1.48
   Cytidine + dUTP => CMP + dUDP + H+  (cytosol)
   Genes: UE3_RS07220
   MetaNetX MNXR73904

11. cytidine kinase (dATP:Cytidine), EC 2.7.1.48
   Cytidine + dATP => CMP + dADP + H+  (cytosol)
   Genes: UE3_RS07220
   MetaNetX MNXR59265

12. cytidine kinase (dGTP:Cytidine), EC 2.7.1.48
   Cytidine + dGTP => CMP + dGDP + H+  (cytosol)
   Genes: UE3_RS07220
   MetaNetX MNXR73843

13. cytidine kinase (dTTP:Cytidine), EC 2.7.1.48
   Cytidine + dTTP => CMP + dTDP + H+  (cytosol)
   Genes: UE3_RS07220
   MetaNetX MNXR73844

14. uridine kinase (GTP:Uridine), EC 2.7.1.48
   GTP + Uridine => GDP + H+ + UMP  (cytosol)
   Genes: UE3_RS07220
   KEGG R00968; MetaNetX MNXR105163

15. uridine kinase (ITP:Uridine), EC 2.7.1.48
   ITP(3-) + Uridine => H+ + IDP(3-) + UMP  (cytosol)
   Genes: UE3_RS07220
   KEGG R00970; MetaNetX MNXR105164

16. uridine kinase (UTP:Uridine), EC 2.7.1.48
   Uridine + UTP => H+ + UDP + UMP  (cytosol)
   Genes: UE3_RS07220
   MetaNetX MNXR73712

17. uridine kinase (dCTP:Uridine), EC 2.7.1.48
   dCTP + Uridine => dCDP + H+ + UMP  (cytosol)
   Genes: UE3_RS07220
   MetaNetX MNXR73895

18. uridine kinase (dUTP:Uridine), EC 2.7.1.48
   dUTP + Uridine => dUDP + H+ + UMP  (cytosol)
   Genes: UE3_RS07220
   MetaNetX MNXR73896

19. uridine kinase (dATP:Uridine), EC 2.7.1.48
   dATP + Uridine => dADP + H+ + UMP  (cytosol)
   Genes: UE3_RS07220
   MetaNetX MNXR59266

20. uridine kinase (dGTP:Uridine), EC 2.7.1.48
   dGTP + Uridine => dGDP + H+ + UMP  (cytosol)
   Genes: UE3_RS07220
   MetaNetX MNXR73814

21. uridine kinase (dTTP:Uridine), EC 2.7.1.48
   dTTP + Uridine => dTDP + H+ + UMP  (cytosol)
   Genes: UE3_RS07220
   MetaNetX MNXR73845

22. yUMP synthetase, EC 4.2.1.70
   alpha-D-Ribose 5-phosphate + uracil <=> H2O + Pseudouridine 5-phosphate  (cytosol)
   Genes: (UE3_RS09545 and (UE3_RS05105 or UE3_RS17765)) or unknown genes and UE3_RS06490 and UE3_RS10750 and UE3_RS11615)
   MetaNetX MNXR70083

Genes: 1158632.3.1730_5.peg, 1158632.3.1727_1.peg, 1158632.3.1728_4.peg, 1158632.3.1183_19.peg, 1158632.3.277_9.peg, 1158632.3.1729_6.peg, 1158632.3.1724_14.peg, 1158632.3.1723_13.peg, UE3_RS07220, UE3_RS09545, UE3_RS05105, UE3_RS17765, UE3_RS06490, UE3_RS10750, UE3_RS11615

Subsystem: Pyrimidine synthesis